Propanoate metabolism in Novosphingobium aromaticivorans DSM 12444
Subsystem of Novosphingobium aricivorans DSM 12444 (complicatedZ/CGP), a genome-scale metabolic model of Novosphingobium aromaticivorans DSM 12444. It holds 5 reactions and 25 genes.

1. Acetoacetyl Coenzyme A:Acetate Coa-Transferase (AACOAT), EC 6.2.1.16
   Acetoacetate + ATP + CoA => Acetoacetyl-CoA + AMP + Diphosphate  (cytosol)
   Genes: unknown gene and (SARO_RS04345 or SARO_RS00955 or SARO_RS04100 or SARO_RS08485 or SARO_RS18320 or SARO_RS07370 or SARO_RS14560 or SARO_RS02595 or SARO_RS16055 or SARO_RS11765 or SARO_RS06055 or SARO_RS07830 or SARO_RS18865 or SARO_RS19710 or SARO_RS07675 or SARO_RS18960 or SARO_RS12345 or SARO_RS18120 or SARO_RS03400)

2. Acetate Coenzyme A Ligase (ADP-Forming) (ACCOAL), EC 6.2.1.13
   ATP + CoA + Propionate => ADP + phosphate + Propanoyl-CoA  (cytosol)
   Genes: unknown gene and (SARO_RS13225 or SARO_RS13240)

3. Propionyl-CoA carboxylase (PPCOAC), EC 6.4.1.3
   ATP + Bicarbonate + Propanoyl-CoA => ADP + H+ + (S)-methylmalonyl-CoA(5-) + phosphate  (cytosol)
   Genes: SARO_RS04070 or SARO_RS04035

4. methylmalonyl-CoA epimerase (MME), EC 5.1.99.1
   (R)-methylmalonyl-CoA(5-) <=> (S)-methylmalonyl-CoA(5-)  (cytosol)
   Genes: SARO_RS04045

5. Methylmalonyl-CoA mutase (MMM2r), EC 5.4.99.2
   Succinyl-CoA <=> (R)-methylmalonyl-CoA(5-)  (cytosol)
   Genes: SARO_RS04050